dipicolinate biosynthesis in Treponema bryantii NK4A124
Subsystem of Treponema_bryantii_NK4A124_[TrebryNK4A124_FD]-draft (thh32/MiMiC2), a genome-scale metabolic model of Treponema bryantii NK4A124. It holds 3 reactions and 4 genes.

1. ATP:L-aspartate 4-phosphotransferase (rxn00337_c0), EC 2.7.2.4
   ATP + L-Aspartate ⇌ ADP + 4-Phospho-L-aspartate  (cytosol)
   Genes: scaffold00014_21068_19650 or scaffold00019_34528_33218

2. L-Aspartate-4-semialdehyde:NADP+ oxidoreductase (phosphorylating) (rxn01643_c0), EC 1.2.1.11
   Phosphate + NADP + L-Aspartate4-semialdehyde ⇌ H+ + 4-Phospho-L-aspartate + NADPH  (cytosol)
   Genes: scaffold00002_199946_198882

3. L-Aspartate-4-semialdehyde hydro-lyase (adding pyruvate and cyclizing) (rxn01644_c0), EC 4.3.3.7, 4.2.1.52
   Pyruvate + L-Aspartate4-semialdehyde → H+ + H2O + (2S,4S)-4-Hydroxy-2,3,4,5-tetrahydrodipicolinate  (cytosol)
   Genes: scaffold00002_200910_200008

Genes: scaffold00014_21068_19650, scaffold00019_34528_33218, scaffold00002_199946_198882, scaffold00002_200910_200008